Histidine metabolism in Lactobacillus gasseri ATCC 33323 = JCM 1131
Subsystem of Lactobacillus gasseri ATCC 33323 (Tjmoutinho/Lactobacillus), a genome-scale metabolic model of Lactobacillus gasseri ATCC 33323 = JCM 1131. It holds 4 reactions and 4 genes.
The model file names no subsystems; reactions are grouped by the subsystem or pathway that their identifiers have in BiGG, VMH, KEGG or MetaCyc, so a group may be only a fragment of its pathway.

1. beta-Alanyl-N(pai)-methyl-L-histidine hydrolase, EC 3.4.13.20, 3.4.13.5
   H2O + Anserine <=> beta-Alanine + 1-Methylhistidine  (cytosol)
   Genes: 324831_._13_._peg_._429

2. N-Formyl-L-aspartate amidohydrolase, EC 3.5.1.15, 3.5.1.8
   H2O + N-Formyl-L-aspartate <=> L-Aspartate + Formate  (cytosol)
   Genes: 324831_._13_._peg_._1074

3. L-histidine carboxy-lyase (histamine-forming), EC 4.1.1.22, 4.1.1.28
   H+ + L-Histidine <=> CO2 + Histamine  (cytosol)
   Genes: 324831_._13_._peg_._1073

4. 5-Formiminotetrahydrofolate:L-glutamate N-formiminotransferase, EC 2.1.2.5
   L-Glutamate + 5-Formiminotetrahydrofolate <=> Tetrahydrofolate + N-Formimino-L-glutamate  (cytosol)
   Genes: 324831_._13_._peg_._743

Genes: 324831_._13_._peg_._429, 324831_._13_._peg_._1074, 324831_._13_._peg_._1073, 324831_._13_._peg_._743